# Cardiolipin Biosynthesis CL(12:0/a-21:0/a-21:0/25:0) (SMP0619475)

Organism: Rattus norvegicus
Category: Metabolite Pathway / Metabolic
Propagated by homology from SMP0192600

## Description
Cardiolipin (CL) is an important component of the inner mitochondrial membrane where it constitutes about 20% of the total lipid composition. It is essential for the optimal function of numerous enzymes that are involved in mitochondrial energy metabolism (Wikipedia). Cardiolipin biosynthesis occurs mainly in the mitochondria, but there also exists an alternative synthesis route for CDP-diacylglycerol that takes place in the endoplasmic reticulum. This second route may supplement this pathway. All membrane-localized enzymes are coloured dark green in the image. First, dihydroxyacetone phosphate (or glycerone phosphate) from glycolysis is used by the cytosolic enzyme glycerol-3-phosphate dehydrogenase [NAD(+)] to synthesize sn-glycerol 3-phosphate. Second, the mitochondrial outer membrane enzyme glycerol-3-phosphate acyltransferase esterifies an acyl-group to the sn-1 position of sn-glycerol 3-phosphate to form 1-acyl-sn-glycerol 3-phosphate (lysophosphatidic acid or LPA). Third, the enzyme 1-acyl-sn-glycerol-3-phosphate acyltransferase converts LPA into phosphatidic acid (PA or 1,2-diacyl-sn-glycerol 3-phosphate) by esterifying an acyl-group to the sn-2 position of the glycerol backbone. PA is then transferred to the inner mitochondrial membrane to continue cardiolipin synthesis. Fourth, magnesium-dependent phosphatidate cytidylyltransferase catalyzes the conversion of PA into CDP-diacylglycerol. Fifth, CDP-diacylglycerol--glycerol-3-phosphate 3-phosphatidyltransferase synthesizes phosphatidylglycerophosphate (PGP). Sixth, phosphatidylglycerophosphatase and protein-tyrosine phosphatase dephosphorylates PGP to form phosphatidylglycerol (PG). Last, cardiolipin synthase catalyzes the synthesis of cardiolipin by transferring a phosphatidyl group from a second CDP-diacylglycerol to PG. It requires a divalent metal cation cofactor.

## References
PMID 15057822, PMID 22673903, PMID 15489334, PMID 15632090